1196179.3 (emmamglass/PATHGENN): Arginine and proline metabolism
Organism: Listeria monocytogenes serotype 1/2a str. 99-6370
28 reactions and 39 genes.
The model file names no subsystems; reactions are grouped by the subsystem or pathway that their identifiers have in BiGG, VMH, KEGG or MetaCyc, so a group may be only a fragment of its pathway.
Identifiers like lmn:LM5578_2169 are KEGG genes, often of other species, which seem to stand in for this genome's matching genes.

reaction | equation | compartment | EC | gene rule | PMID
rxn01374_c: Creatinine amidohydrolase | Creatinine + H2O <-> Creatine | cytosol | 3.5.2.10 | lmn:LM5578_2169 or crs:FQB35_12790 or lmn:LM5578_0213 | -
rxn19327_c: ATP:creatine N-phosphotransferase | ATP + Creatine <-> Phosphocreatine + ADP + H+ | cytosol | 2.7.3.2 | opr:Ocepr_1794 | -
rxn30397_c: HPROa | trans-4-Hydroxy-L-proline + NAD <-> 3-Hydroxy-L-1-pyrroline-5-carboxylate + NADH + 2 H+ | cytosol | 1.5.1.2 | fpla:A4U99_07255 or lmo:lmo0396 or lmo:lmo1387 | -
rxn30398_c: L-hydroxyproline dehydrogenase (NADP) | NADP + trans-4-Hydroxy-L-proline <-> NADPH + 2 H+ + 3-Hydroxy-L-1-pyrroline-5-carboxylate | cytosol | 1.5.1.2 | fpla:A4U99_07255 or lmo:lmo0396 or lmo:lmo1387 | -
rxn30089_c: 2-N-acetyl-L-ornithine:2-oxoglutarate 5-aminotransferase | N-Acetylornithine + 2-Oxoglutarate <-> 2-Acetamido-5-oxopentanoate + L-Glutamate | cytosol | 2.6.1.11 | lmo:lmo1588 | -
rxn32253_c: L-erythro-4-Hydroxyglutamate:2-oxoglutarate aminotransferase | (2S,4R)-2-amino-4-hydroxypentanedioate + 2-Oxoglutarate <-> (2R)-2-hydroxy-4-oxopentanedioate + L-Glutamate | cytosol | 2.6.1.1, 2.6.1.23 | pfu:PF0522 or lmn:LM5578_2098 | -
rxn38123_c: ATP-L-glutamate 5-phosphotransferase | ATP + L-Glutamate <-> L-Glutamyl 5-phosphate + ADP | cytosol | 2.7.2.11 | lmo:lmo1260 | -
rxn34567_c: Glutamate-5-Semialdehyde Dehydrogenase, Glyoxysome | NADPH + H+ + L-Glutamyl 5-phosphate -> L-Glutamate5-semialdehyde + NADP + Phosphate | cytosol | 1.2.1.41 | lmn:LM5578_1397 | -
rxn38121_c: 2-N-acetyl-L-ornithine:L-glutamate N-acetyltransferase | L-Glutamate + N-Acetylornithine <-> Ornithine + N-Acetyl-L-glutamate | cytosol | 2.3.1.35 | lmn:LM5578_1737 | -
rxn28051_c: Carbamoyl-phosphate:L-ornithine carbamoyltransferase | Ornithine + Carbamoylphosphate -> Citrulline + Phosphate + H+ | cytosol | 2.1.3.3 | lmo:lmo1587 or kcr:Kcr_0501 | -
rxn00471_c: L-Ornithine Ammonia-Lyase (Cyclizing; L-Proline-Forming) | Ornithine -> L-Proline + NH3 | cytosol | 4.3.1.12 | car:cauri_1343 | -
rxn00933_c: Proline Racemase | L-Proline -> D-Proline | cytosol | 5.1.1.4 | hdi:HDIA_0807 | -
rxn38909_c: 1-pyrroline-5-carboxylate reductase | NADP + L-Proline <-> 1-Pyrroline-5-carboxylate + NADPH + 2 H+ | cytosol | 1.5.1.2 | fpla:A4U99_07255 or lmo:lmo0396 or lmo:lmo1387 | -
rxn38910_c: 1-pyrroline-5-carboxylate reductase | NAD + L-Proline <-> NADH + 2 H+ + 1-Pyrroline-5-carboxylate | cytosol | 1.5.1.2 | fpla:A4U99_07255 or lmo:lmo0396 or lmo:lmo1387 | -
rxn30332_c: ACETYLGLUTKIN-RXN | N-Acetyl-L-glutamate + ATP <-> n-acetylglutamyl-phosphate + ADP | cytosol | 2.7.2.8 | lmn:LM5578_1736 | -
rxn30339_c: N-Acetyl-G-Glutamyl-Phosphate Reductase, Irreversible, Mitochondrial | NADPH + H+ + n-acetylglutamyl-phosphate <-> NADP + Phosphate + 2-Acetamido-5-oxopentanoate | cytosol | 1.2.1.38 | lmo:lmo1591 | -
rxn33610_c: Amino-Acid N-Acetyltransferase | Acetyl-CoA + L-Glutamate -> CoA + H+ + N-Acetyl-L-glutamate | cytosol | 2.3.1.1 | lmn:LM5578_1737 | -
rxn00855_c: Acetyl-Coa:Putrescine N-Acetyltransferase | Putrescine + Acetyl-CoA -> N-Acetylputrescine + CoA + H+ | cytosol | 2.3.1.57 | lmn:LM5578_2599 or aarg:Aargi30884_21960 or lmo:lmo0009 or zpr:ZPR_3595 or cbol:CGC65_18015 or fnu:FN1057 | -
rxn38142_c: 4-Guanidinobutanamide amidohydrolase | 4-Guanidinobutanamide + H2O -> 4-Guanidinobutanoate + NH3 | cytosol | 3.5.1.4 | lmn:LM5578_0257 or fbt:D770_25305 or lmn:LM5578_0928 or lagg:B0E33_10030 | -
rxn35371_c: ARGDC | L-Arginine + H+ <-> Agmatine + CO2 | cytosol | 4.1.1.19 | spor:SporoP33_09465 | -
rxn30602_c: AGMATINE-DEIMINASE-RXN | H2O + Agmatine -> N-Carbamoylputrescine + NH3 | cytosol | 3.5.3.12 | lmo:lmo0040 or lmn:LM5578_2978 | -
rxn02090_c: Creatinine iminohydrolase | H2O + H+ + Creatinine <-> N-Methylhydantoin + NH3 | cytosol | 3.5.4.1, 3.5.4.21 | sfa:Sfla_2548 | -
rxn02281_c: N-Methylimidazolidine-2,4-dione amidohydrolase (ATP-hydrolysing) | N-Methylhydantoin + 2 H2O + ATP -> N-Carbamoylsarcosine + ADP + Phosphate + 2 H+ | cytosol | 3.5.2.14 | osg:BST96_03970 | -
rxn05124_c: rxn05124 | gamma-L-Glutamylputrescine + H2O + O2 -> gamma-glutamyl-gamma-butyraldehyde + NH3 + H2O2 | cytosol | 1.4.3.-, 1.4.3.M3 | bac:BamMC406_5161 | -
rxn33448_c: ARGININE-DEIMINASE-RXN | H2O + L-Arginine -> NH3 + Citrulline | cytosol | 3.5.3.6 | lmn:LM5578_2973 | -
rxn00002_c: Urea-1-carboxylate amidohydrolase | Allophanate + H2O + 3 H+ -> 2 CO2 + 2 NH3 | cytosol | 3.5.1.54 | ndp:E2C04_14660 | -
rxn03426_c: D-Aspartate:2-oxoglutarate aminotransferase | D-Aspartate + 4-Hydroxy-2-oxoglutarate <-> 4-Hydroxy-L-glutamate + Oxaloacetate | cytosol | 2.6.1.21 | lmn:LM5578_1766 | -
rxn02360_c: trans-4-Hydroxy-L-proline 2-epimerase | trans-4-Hydroxy-L-proline <-> cis-4-Hydroxy-D-proline | cytosol | 5.1.1.8 | mpc:Mar181_0042 | -